AGORA2 Campylobacter coli 7 1: Methane metabolism
Organism: Campylobacter coli 7 1
3 reactions and 2 genes.

1. alpha,beta-Dihydroxyethyl-TPP:formaldehyde glycolaldehydetransferase (FALDGAT)
   alpha,beta-Dihydroxyethyl-ThDP + formaldehyde <=> glycerone + H+ + Thiamine diphosphate  (cytosol)
   Genes: WP_002812341.1

2. D-Xylulose-5-phosphate:formaldehyde glycolaldehydetransferase (X5PGAT)
   formaldehyde + D-xylulose 5-phosphate(2-) <=> glycerone + Glyceraldehyde 3-phosphate  (cytosol)
   Genes: WP_002812341.1

3. 5,10-Methylenetetrahydromethanopterin: NADP+ Oxidoreductase (MTHMOR)
   5,10-Methylenetetrahydromethanopterin + NADP+ <=> 5,10-Methenyl-5,6,7,8-tetrahydromethanopterin + NADPH  (cytosol)
   Genes: WP_002812073.1

Genes: WP_002812341.1, WP_002812073.1